AGORA2 Corynebacterium argentoratense CNM 46305 c1: Purine catabolism
Organism: Corynebacterium argentoratense CNM 46305 c1
9 reactions and 8 genes.

- 5-amino-1-(5-phospho-D-ribosyl)imidazole-4-carboxylate + H+ => 5-amino-1-(5-phospho-D-ribosyl)imidazole + CO2 in the cytosol. 5aizc decarboxylase (EC 4.1.1.21), encoded by (VE31_RS00625 and VE31_RS00620) or VE31_RS00625 or VE31_RS00620. MetaNetX MNXR81638.
- Adenosine + H2O + H+ => Inosine + Ammonium in the cytosol. Adenosine Deaminase (EC 3.5.4.4), encoded by VE31_RS06080. Rhea 24411; KEGG R01560; MetaNetX MNXR95432.
- Inosine + phosphate <=> Hypoxanthine + alpha-D-Ribose 1-phosphate in the cytosol. Purine-Nucleoside Phosphorylase (Inosine) (EC 2.4.2.1, 2.4.2.15), encoded by VE31_RS06110. Rhea 27649; KEGG R01863; MetaNetX MNXR103347.
- Deoxyinosine + phosphate <=> 2-Deoxy-D-ribose 1-phosphate + Hypoxanthine in the cytosol. Purine-Nucleoside Phosphorylase (Deoxyinosine) (EC 2.4.2.1, 2.4.2.4), encoded by VE31_RS06110. Rhea 27753; KEGG R02748; MetaNetX MNXR103348.
- 2-deoxyadenosine + phosphate <=> 2-Deoxy-D-ribose 1-phosphate + Adenine in the cytosol. Purine-Nucleoside Phosphorylase (Deoxyadenosine) (EC 2.4.2.1), encoded by VE31_RS06110. Rhea 27745; KEGG R02557; MetaNetX MNXR103344.
- Deoxyguanosine + phosphate <=> 2-Deoxy-D-ribose 1-phosphate + Guanine in the cytosol. Purine-Nucleoside Phosphorylase (Deoxyguanosine) (EC 2.4.2.1, 2.4.2.4), encoded by VE31_RS06110. Rhea 27741; KEGG R01969; MetaNetX MNXR103346.
- Guanosine + phosphate <=> Guanine + alpha-D-Ribose 1-phosphate in the cytosol. Purine-Nucleoside Phosphorylase (Guanosine) (EC 2.4.2.1, 2.4.2.15), encoded by VE31_RS06110. Rhea 13236; KEGG R02147; MetaNetX MNXR103345.
- Adenosine + H2O => Adenine + D-ribose in the cytosol. adenosine hydrolase (EC 3.2.2.8), encoded by VE31_RS03365. MetaNetX MNXR68287.
- 5-Phospho-alpha-D-ribose 1-diphosphate + Xanthine => Diphosphate + Xanthosine 5-phosphate in the cytosol. xanthine phosphoribosyltransferase (EC 2.4.2.22, 2.4.2.8), encoded by (VE31_RS09505 or VE31_RS06820) or VE31_RS08345. KEGG R02142; MetaNetX MNXR105243.